Cardiolipin Biosynthesis CL(11:0/16:0/17:0/a-17:0) (PW186360)

Organism: Homo sapiens
Category: Metabolic

Summary
Cardiolipin (CL) is an important component of the inner mitochondrial membrane where it constitutes about 20% of the total lipid composition. It is essential for the optimal function of numerous enzymes that are involved in mitochondrial energy metabolism (Wikipedia). Cardiolipin biosynthesis occurs mainly in the mitochondria, but there also exists an alternative synthesis route for CDP-diacylglycerol that takes place in the endoplasmic reticulum. This second route may supplement this pathway. All membrane-localized enzymes are coloured dark green in the image. First, dihydroxyacetone phosphate (or glycerone phosphate) from glycolysis is used by the cytosolic enzyme glycerol-3-phosphate dehydrogenase [NAD(+)] to synthesize sn-glycerol 3-phosphate. Second, the mitochondrial outer membrane enzyme glycerol-3-phosphate acyltransferase esterifies an acyl-group to the sn-1 position of sn-glycerol 3-phosphate to form 1-acyl-sn-glycerol 3-phosphate (lysophosphatidic acid or LPA). Third, the enzyme 1-acyl-sn-glycerol-3-phosphate acyltransferase converts LPA into phosphatidic acid (PA or 1,2-diacyl-sn-glycerol 3-phosphate) by esterifying an acyl-group to the sn-2 position of the glycerol backbone. PA is then transferred to the inner mitochondrial membrane to continue cardiolipin synthesis. Fourth, magnesium-dependent phosphatidate cytidylyltransferase catalyzes the conversion of PA into CDP-diacylglycerol. Fifth, CDP-diacylglycerol--glycerol-3-phosphate 3-phosphatidyltransferase synthesizes phosphatidylglycerophosphate (PGP). Sixth, phosphatidylglycerophosphatase and protein-tyrosine phosphatase dephosphorylates PGP to form phosphatidylglycerol (PG). Last, cardiolipin synthase catalyzes the synthesis of cardiolipin by transferring a phosphatidyl group from a second CDP-diacylglycerol to PG. It requires a divalent metal cation cofactor.

References
PMID 16678169, PMID 21173190, PMID 22409430, PMID 18238778, PMID 16460752